A KEGG organism pathway
Organism: Streptomyces sp. PAMC 26508 (Prokaryotes > Bacteria > Actinomycetota > Streptomyces)
Projected from a reference pathway through KEGG orthologs, so not all of it need apply to this organism.

Reactions
  Chloroacetaldehyde => Chloroacetic acid. Chloroacetaldehyde + NAD+ + H2O <=> Chloroacetic acid + NADH + H+ (R05286, EC 1.2.1.3). Catalysed by aldehyde dehydrogenase (NAD+): F750_1218, F750_1517, F750_3121, F750_3282, F750_4457.
  Chloroacetic acid => Glycolate. Chloroacetic acid + H2O <=> Glycolate + Hydrochloric acid (R05287, EC 3.8.1.3). Catalysed by haloacetate dehalogenase: F750_5400.
  trans-3-Chloro-2-propene-1-ol => trans-3-Chloroallyl aldehyde. trans-3-Chloro-2-propene-1-ol + NAD+ <=> trans-3-Chloroallyl aldehyde + NADH + H+ (R05233, EC 1.1.1.1). Catalysed by S-(hydroxymethyl)glutathione dehydrogenase / alcohol dehydrogenase: F750_1516, F750_6111; alcohol dehydrogenase, propanol-preferring: F750_2535, F750_6374.
  trans-3-Chloroallyl aldehyde => trans-3-Chloroacrylic acid. trans-3-Chloroallyl aldehyde + H2O <=> trans-3-Chloroacrylic acid + 2 H+ (R05237, EC 1.2.1.3). Catalysed by aldehyde dehydrogenase (NAD+): F750_1218, F750_1517, F750_3121, F750_3282, F750_4457.
  cis-3-Chloro-2-propene-1-ol => cis-3-Chloroallyl aldehyde. cis-3-Chloro-2-propene-1-ol + NAD+ <=> cis-3-Chloroallyl aldehyde + NADH + H+ (R05234, EC 1.1.1.1). Catalysed by S-(hydroxymethyl)glutathione dehydrogenase / alcohol dehydrogenase: F750_1516, F750_6111; alcohol dehydrogenase, propanol-preferring: F750_2535, F750_6374.
  cis-3-Chloroallyl aldehyde => cis-3-Chloroacrylic acid. cis-3-Chloroallyl aldehyde + H2O <=> cis-3-Chloroacrylic acid + 2 H+ (R05238, EC 1.2.1.3). Catalysed by aldehyde dehydrogenase (NAD+): F750_1218, F750_1517, F750_3121, F750_3282, F750_4457.

Name of this pathway: Chloroalkane and chloroalkene degradation - Streptomyces sp. PAMC 26508
KEGG pathway strp00625
Class: Metabolism > Xenobiotics biodegradation and metabolism
